One subsystem of Generated by homology with MetaCyc database (JunGeng/Microbiota-D3), a genome-scale metabolic model of Streptococcus thermophilus JIM 8232: 4 reactions and 4 genes.

- (S)-1-pyrroline-5-carboxylate + NADH-P-OR-NOP + 2 H+ -> NAD(P)+ + L-proline in the system. pyrroline-5-carboxylate reductase;PCA reductase (EC 1.5.1.2), encoded by proC.
- 2-oxoglutarate + L-ornithine <-> L-glutamate + L-glutamate-5-semialdehyde in the system. ornithine aminotransferase;ornithine delta-transaminase;ornithine delta-aminotransferase;ornithine-delta-aminotransferase (EC 2.6.1.13), encoded by WP_011680827.1.
- ATP + L-glutamate -> ADP + gamma-L-glutamyl 5-phosphate in the system. glutamate 5-kinase;gamma-glutamyl kinase (EC 2.7.2.11), encoded by WP_014621941.1.
- gamma-L-glutamyl 5-phosphate + NADPH + H+ -> L-glutamate-5-semialdehyde + NADP+ + phosphate in the system. glutamate-5-semialdehyde dehydrogenase;gamma-glutamyl phosphate reductase (EC 1.2.1.41), encoded by WP_014621940.1.

Genes: WP_014621940.1, WP_014621941.1, proC, WP_011680827.1

Subsystem: L-proline biosynthesis III